. (ModelSEED/MicrobiomeNotebooks): Glycolysis / Gluconeogenesis
Organism: Blautia sp. KLE 1732
15 reactions and 28 genes.
The model file names no subsystems; reactions are grouped by the subsystem or pathway that their identifiers have in BiGG, VMH, KEGG or MetaCyc, so a group may be only a fragment of its pathway.

1. ATP:oxaloacetate carboxy-lyase (transphosphorylating;phosphoenolpyruvate-forming) (rxn00247_c0), EC 4.1.1.49
   ATP + Oxaloacetate => ADP + CO2 + Phosphoenolpyruvate  (cytosol)
   Genes: BOCJFA_14840

2. ATP:pyruvate 2-O-phosphotransferase (rxn00148_c0), EC 2.7.1.40
   ADP + Phosphoenolpyruvate + H+ => ATP + Pyruvate  (cytosol)
   Genes: BOCJFA_07410

3. (S)-Lactate:NAD+ oxidoreductase (rxn00499_c0), EC 1.1.1.27
   NAD + L-Lactate <=> NADH + Pyruvate + H+  (cytosol)
   Genes: BOCJFA_15975

4. pyruvate:thiamin diphosphate acetaldehydetransferase (decarboxylating) (rxn00011_c0), EC 1.2.4.1, 2.2.1.6, 4.1.1.1
   Pyruvate + TPP + H+ => CO2 + 2-Hydroxyethyl-ThPP  (cytosol)
   Genes: BOCJFA_06990 or BOCJFA_15115 or BOCJFA_01135 or BOCJFA_05675 or BOCJFA_15110

5. 2-phospho-D-glycerate hydro-lyase (phosphoenolpyruvate-forming) (rxn00459_c0), EC 4.2.1.11
   2-Phospho-D-glycerate <=> H2O + Phosphoenolpyruvate  (cytosol)
   Genes: BOCJFA_06870 or BOCJFA_12415

6. D-Glyceraldehyde-3-phosphate:NAD+ oxidoreductase(phosphorylating) (rxn00781_c0), EC 1.2.1.12, 1.2.1.59
   NAD + Phosphate + Glyceraldehyde3-phosphate <=> NADH + H+ + 1,3-Bisphospho-D-glycerate  (cytosol)
   Genes: BOCJFA_13620

7. ATP:3-phospho-D-glycerate 1-phosphotransferase (rxn01100_c0), EC 2.7.2.3
   ATP + 3-Phosphoglycerate <=> ADP + 1,3-Bisphospho-D-glycerate  (cytosol)
   Genes: BOCJFA_13615

8. D-glyceraldehyde-3-phosphate aldose-ketose-isomerase (rxn00747_c0), EC 5.3.1.1
   Glyceraldehyde3-phosphate <=> Glycerone-phosphate  (cytosol)
   Genes: BOCJFA_00985 or BOCJFA_13610

9. 2-Phospho-D-glycerate 2,3-phosphomutase (rxn01106_c0), EC 5.4.2.1, 5.4.2.11, 5.4.2.12
   2-Phospho-D-glycerate <=> 3-Phosphoglycerate  (cytosol)
   Genes: BOCJFA_13585

10. Ethanol:NAD+ oxidoreductase (rxn00543_c0), EC 1.1.1.1, 1.1.1.71
   NAD + Ethanol <=> NADH + H+ + Acetaldehyde  (cytosol)
   Genes: BOCJFA_02765 or BOCJFA_04805 or BOCJFA_04920 or BOCJFA_11980 or BOCJFA_12370 or BOCJFA_14425 or BOCJFA_15140 or BOCJFA_15850 or BOCJFA_16100

11. Acetaldehyde:NAD+ oxidoreductase (rxn00506_c0), EC 1.2.1.3, 1.2.1.5
   H2O + NAD + Acetaldehyde => NADH + Acetate + 2 H+  (cytosol)
   Genes: BOCJFA_04800

12. alpha-D-Glucose 1-phosphate 1,6-phosphomutase (rxn00704_c0), EC 5.4.2.2, 5.4.2.5
   D-glucose-6-phosphate => Glucose-1-phosphate  (cytosol)
   Genes: BOCJFA_13105

13. D-glucose 1-epimerase (rxn01171_c0), EC 5.1.3.3
   D-Glucose <=> beta-D-Glucose  (cytosol)
   Genes: BOCJFA_07055

14. ATP:alpha-D-glucose 6-phosphotransferase (rxn15249_c0), EC 2.7.1.1, 2.7.1.2
   ATP + ALPHA-D-GLUCOSE <=> ADP + H+ + 6-O-phosphonato-alpha-D-glucopyranose  (cytosol)
   Genes: BOCJFA_14315

15. phosphoglucose mutase (rxn20583_c0), EC 5.4.2.2
   6-O-phosphonato-alpha-D-glucopyranose => Glucose-1-phosphate  (cytosol)
   Genes: BOCJFA_13105